bin1_SPAdes_re-assembly_contigs.fa_assembly.RAST.mdl (vicru93/Community-scale-metabolic-modelling-in-AD): Fructose and mannose metabolism
Organism: an organism or community that the file does not name
3 reactions and 4 genes.
The model file names no subsystems; reactions are grouped by the subsystem or pathway that their identifiers have in BiGG, VMH, KEGG or MetaCyc, so a group may be only a fragment of its pathway.

1. D-Mannose 6-phosphate 1,6-phosphomutase (rxn01329_c0), EC 5.4.2.8
   D-mannose-6-phosphate <=> D-Mannose1-phosphate  (cytosol)
   Genes: bin1_SPAdes_re-assembly_contigs.fa_assembly.RAST.CDS.111 and bin1_SPAdes_re-assembly_contigs.fa_assembly.RAST.CDS.1069
   Rhea 11143; KEGG R01818; MetaNetX MNXR101729, MNXR138640

2. GTP:alpha-D-mannose-1-phosphate guanylyltransferase (rxn00641_c0), EC 2.7.7.13
   GTP + D-Mannose1-phosphate => PPi + GDP-mannose  (cytosol)
   Genes: bin1_SPAdes_re-assembly_contigs.fa_assembly.RAST.CDS.227_mRNA and bin1_SPAdes_re-assembly_contigs.fa_assembly.RAST.CDS.227
   Rhea 15232; KEGG R00885; MetaNetX MNXR101375, MNXR138572

3. GDP:D-mannose-1-phosphate guanylyltransferase (rxn00640_c0), EC 2.7.7.22
   GDP + D-Mannose1-phosphate => Phosphate + GDP-mannose  (cytosol)
   Genes: bin1_SPAdes_re-assembly_contigs.fa_assembly.RAST.CDS.227_mRNA and bin1_SPAdes_re-assembly_contigs.fa_assembly.RAST.CDS.227
   Rhea 12908; KEGG R00883; MetaNetX MNXR101376, MNXR138573

Genes: bin1_SPAdes_re-assembly_contigs.fa_assembly.RAST.CDS.227_mRNA, bin1_SPAdes_re-assembly_contigs.fa_assembly.RAST.CDS.227, bin1_SPAdes_re-assembly_contigs.fa_assembly.RAST.CDS.111, bin1_SPAdes_re-assembly_contigs.fa_assembly.RAST.CDS.1069